Threonine and Lysine Metabolism in an organism or community that the file does not name
Subsystem of iVcor (maureencarey/paradigm), a genome-scale metabolic model of an organism or community that the file does not name. It holds 3 reactions and 1 gene.
The model file names no subsystems; reactions are grouped by the subsystem or pathway that their identifiers have in BiGG, VMH, KEGG or MetaCyc, so a group may be only a fragment of its pathway.

reaction | equation | compartment | EC | gene rule | PMID
SACCD1: Saccharopine dehydrogenase  NADP  L glutamate forming | L 2 Aminoadipate 6 semialdehyde + L-Glutamate + H+ + NADPH → H2O + NADP+ + L Saccharopine | cytoplasm | 1.5.1.10, 1.5.1.9 | VICG_00298 | -
THRS: Threonine synthase | H2O + O-Phospho-L-homoserine → Phosphate + L-Threonine | cytoplasm | 4.2.3.1 | - | -
ASPK: Aspartate kinase | L-Aspartate + ATP → 4-Phospho-L-aspartate + ADP | cytoplasm | 2.7.2.4 | - | -